Path2Models BMID000000141486: Selenocompound metabolism
Organism: Methanothermobacter marburgensis (strain DSM 2133 / 14651 / NBRC 100331 / OCM 82 / Marburg)
5 reactions and 4 genes.
The model assigns no subsystems; reactions are grouped by the KEGG pathway of their KEGG reaction, so a group may be only a fragment of its pathway. Arrows are two-way because the pipeline did not curate directions.

1. Hydrogen selenide:NADP+ oxidoreductase, EC 1.8.1.2, 1.8.1.9
   2 H(+) + 3 H2O + 3 NADP(+) + hydrogen selenide <=> 5 H(+) + selenous acid + 3 NADPH  (intracellular)
   Genes: trxB [MTBMA_c10960]

2. Selenomethionine:tRNAMet ligase (AMP-forming), EC 6.1.1.10
   diphosphate(3-) + AMP + Sem-tRNA(Met) <=> L-selenomethionine + ATP + tRNA(Met)  (intracellular)
   Genes: metG [MTBMA_c09670]

3. 5-methyltetrahydropteroyltri-L-glutamate:L-selenohomocysteine Se-methyltransferase, EC 2.1.1.13, 2.1.1.14
   5 H(+) + L-selenomethionine + tetrahydropteroyltri-L-glutamate(4-) <=> 5 H(+) + selenohomocysteine + 5-methyltetrahydropteroyltri-L-glutamate(4-)  (intracellular)
   Genes: MTBMA_RS05710 [MTBMA_c11710]

4. selenophosphate:L-seryl-tRNASec selenium transferase, EC 2.9.1.1
   H(+) + phosphate + L-selenocysteinyl-tRNA(Sec) <=> selenophosphate + L-seryl-tRNA(Sec)  (intracellular)
   Genes: MTBMA_RS02390 [MTBMA_c04850]

5. methaneselenol:NADP+ oxidoreductase, EC 1.8.1.9
   2 H2O + 2 NADP(+) + methylselenol <=> 2 H(+) + Methylselenic acid + 2 NADPH  (intracellular)
   Genes: trxB [MTBMA_c10960]

Genes: trxB, metG, MTBMA_RS02390, MTBMA_RS05710